Urea cycle/amino group metabolism in an organism or community that the file does not name
Subsystem of bigg_universe (cdanielmachado/carveme), a genome-scale metabolic model of an organism or community that the file does not name. It holds 21 reactions.
The model file names no subsystems; reactions are grouped by the subsystem or pathway that their identifiers have in BiGG, VMH, KEGG or MetaCyc, so a group may be only a fragment of its pathway.

- N-Acetyl-L-glutamyl 5-phosphate + H+ + NADPH <=> N-Acetyl-L-glutamate 5-semialdehyde + NADP+ + Phosphate in the mitochondria. N acetyl g glutamyl phosphate reductase  irreversible  mitochondrial (EC 1.2.1.38), no gene assigned.
- L-Arginine + H2O <=> Ornithine + Urea in the cytosol. Arginase (EC 3.5.3.1), no gene assigned.
- L-Arginine + Glycine <=> Guanidinoacetate + Ornithine in the cytosol. Glycine amidinotransferase (c) (EC 2.1.4.1), no gene assigned.
- S-Adenosyl-L-methionine + Guanidinoacetate <=> S-Adenosyl-L-homocysteine + Creatine cytosol + H+ in the cytosol. Guanidinoacetate N-methyltransferase (c) (EC 2.1.1.2), no gene assigned.
- ATP + Creatine cytosol <=> ADP + Phosphocreatine in the cytosol. ATP Creatine kinase (c) (EC 2.7.3.2), no gene assigned.
- Phosphocreatine <=> Creatinine + H+ + Phosphate in the cytosol. Creatinine synthase, no gene assigned.
- Phosphocreatine [mitochondria] <=> Phosphocreatine [cytosol]. Phosphocreatine transport to/from mitochondria via diffusion, no gene assigned.
- Creatine cytosol [cytosol] <=> Creatine cytosol [mitochondria]. Creatine transport to/from mitochondria via diffusion, no gene assigned.
- ATP + Creatine cytosol <=> ADP + Phosphocreatine in the mitochondria. ATP Creatine kinase (EC 2.7.3.2), no gene assigned.
- Urea [cytosol] <=> Urea [mitochondria]. Urea transport via diffusion, no gene assigned.
- L-Arginine + H2O <=> Ornithine + Urea in the mitochondria. Arginase (m) (EC 3.5.3.1), no gene assigned.
- L-Arginine + Glycine <=> Guanidinoacetate + Ornithine in the mitochondria. Glycine amidinotransferase (EC 2.1.4.1), no gene assigned.
- Carbamoyl phosphate + Ornithine <=> L-Citrulline + H+ + Phosphate in the mitochondria. Ornithine carbamoyltransferase, irreversible (EC 2.1.3.3), no gene assigned.
- 2-Oxoglutarate + Ornithine <=> L-Glutamate 5-semialdehyde + L-Glutamate in the mitochondria. L-Ornithine:2-oxo-acid aminotransferase (EC 2.6.1.13), no gene assigned.
- L-Glutamate 5-phosphate + H+ + NADPH <=> L-Glutamate 5-semialdehyde + NADP+ + Phosphate in the mitochondria. Glutamate-5-semialdehyde dehydrogenase, mitochondria (EC 1.2.1.41), no gene assigned.
- Acetyl-CoA + L-Glutamate <=> N-Acetyl-L-glutamate + CoA + H+ in the mitochondria. N acteylglutamate synthase  mitochondrial (EC 2.3.1.1), no gene assigned.
- ATP + L-Glutamate <=> ADP + L-Glutamate 5-phosphate in the mitochondria. Glutamate 5-kinase (m) (EC 2.7.2.11), no gene assigned.
- CO2 + H2O <=> H+ + Bicarbonate in the extracellular space. HCO3 equilibration reaction, extracellular (EC 4.2.1.1), no gene assigned.
- CO2 + H2O <=> H+ + Bicarbonate in the mitochondria. HCO3 equilibration reaction (EC 4.2.1.1), no gene assigned.
- FAD + Sarcosine + 5,6,7,8-Tetrahydrofolate <=> FADH2 + Glycine + 5,10-Methylenetetrahydrofolate in the mitochondria. Sarcosine dehydrogenase (m), no gene assigned.
- S-Adenosylmethioninamine + Spermidine <=> 5-Methylthioadenosine + H+ + Spermine in the cytosol. Spermine synthase (EC 2.5.1.16, 2.5.1.22), no gene assigned.